One subsystem of GCF_051065075.1 (pascalaldo/bigg_models_data), a genome-scale metabolic model of an organism or community that the file does not name: 20 reactions and 8 genes.
The model file names no subsystems; reactions are grouped by the subsystem or pathway that their identifiers have in BiGG, VMH, KEGG or MetaCyc, so a group may be only a fragment of its pathway.

1. DATP:uridine 5'-phosphotransferase, EC 2.7.1.48
   DATP + Uridine → DADP + H+ + UMP  (cytosol)
   Genes: CLOINNGCF_051065075_22760
   KEGG R01549; MetaNetX MNXR97177

2. DCMP deaminase, EC 3.5.4.12
   DCMP + H2O + H+ → DUMP + Ammonium  (cytosol)
   Genes: CLOINNGCF_051065075_10800 or CLOINNGCF_051065075_15050
   Rhea 22924, 22925; KEGG R01663; MetaNetX MNXR97185

3. DGTP:uridine 5'-phosphotransferase, EC 2.7.1.48
   DGTP + Uridine → DGDP + H+ + UMP  (cytosol)
   Genes: CLOINNGCF_051065075_22760
   KEGG R01880; MetaNetX MNXR97351

4. Dihydropyrimidinase, EC 3.5.2.2
   5,6-dihydrouracil + H2O → N-Carbamoyl-beta-alanine + H+  (cytosol)
   Genes: CLOINNGCF_051065075_02590
   Rhea 16121, 16122; KEGG R02269; MetaNetX MNXR97432

5. DTTP:uridine 5'-phosphotransferase, EC 2.7.1.48
   DTTP + Uridine → DTDP + H+ + UMP  (cytosol)
   Genes: CLOINNGCF_051065075_22760
   KEGG R02097; MetaNetX MNXR97811

6. Pyrimidine-nucleoside phosphorylase (cytosine), EC 2.4.2.2
   Cytosine + Alpha-D-Ribose 1-phosphate ⇌ Cytidine + Phosphate  (cytosol)
   Genes: CLOINNGCF_051065075_08880
   KEGG R02296; MetaNetX MNXR103376

7. DATP:cytidine 5'-phosphotransferase, EC 2.7.1.48
   Cytidine + DATP → CMP + DADP + H+  (cytosol)
   Genes: CLOINNGCF_051065075_22760
   KEGG R01548; MetaNetX MNXR97172

8. DCTP:cytidine 5'-phosphotransferase, EC 2.7.1.48
   Cytidine + DCTP → CMP + DCDP + H+  (cytosol)
   Genes: CLOINNGCF_051065075_22760
   KEGG R02371; MetaNetX MNXR97200

9. DGTP:cytidine 5'-phosphotransferase, EC 2.7.1.48
   Cytidine + DGTP → CMP + DGDP + H+  (cytosol)
   Genes: CLOINNGCF_051065075_22760
   KEGG R02091; MetaNetX MNXR97326

10. DTTP:cytidine 5'-phosphotransferase, EC 2.7.1.48
   Cytidine + DTTP → CMP + DTDP + H+  (cytosol)
   Genes: CLOINNGCF_051065075_22760
   KEGG R02096; MetaNetX MNXR97808

11. DUTP:cytidine 5'-phosphotransferase, EC 2.7.1.48
   Cytidine + DUTP ⇌ CMP + DUDP + H+  (cytosol)
   Genes: CLOINNGCF_051065075_22760
   KEGG R02372; MetaNetX MNXR97821

12. ITP:cytidine 5'-phosphotransferase, EC 2.7.1.48
   Cytidine + ITP → CMP + H+ + IDP  (cytosol)
   Genes: CLOINNGCF_051065075_13125 or CLOINNGCF_051065075_22760
   KEGG R00962; MetaNetX MNXR100885

13. Pyruvate kinase(5), EC 2.7.1.40
   H+ + IDP + Phosphoenolpyruvate → ITP + Pyruvate  (cytosol)
   Genes: CLOINNGCF_051065075_15605
   KEGG R00724; MetaNetX MNXR103374

14. Uridine kinase (ITP:Uridine), EC 2.7.1.48
   ITP + Uridine → H+ + IDP + UMP  (cytosol)
   Genes: CLOINNGCF_051065075_13125 or CLOINNGCF_051065075_22760
   KEGG R00970; MetaNetX MNXR105164

15. UTP:cytidine 5'-phosphotransferase, EC 2.7.1.48
   Cytidine + UTP → CMP + H+ + UDP  (cytosol)
   Genes: CLOINNGCF_051065075_22760
   KEGG R00516; MetaNetX MNXR105173

16. RNTR3_2
   CTP + Reduced FMN → DCTP + FMN C17H19N4O9P + H2O  (cytosol)
   Genes: CLOINNGCF_051065075_00315

17. DCTP:uridine 5'-phosphotransferase, EC 2.7.1.48
   DCTP + Uridine → DCDP + H+ + UMP  (cytosol)
   Genes: CLOINNGCF_051065075_22760
   KEGG R02327; MetaNetX MNXR97206

18. RNTR4_2
   Reduced FMN + UTP → DUTP + FMN C17H19N4O9P + H2O  (cytosol)
   Genes: CLOINNGCF_051065075_00315

19. DUTP:uridine 5'-phosphotransferase, EC 2.7.1.48
   DUTP + Uridine → DUDP + H+ + UMP  (cytosol)
   Genes: CLOINNGCF_051065075_22760
   KEGG R02332; MetaNetX MNXR97823

20. UTP:uridine 5'-phosphotransferase, EC 2.7.1.48
   Uridine + UTP → H+ + UDP + UMP  (cytosol)
   Genes: CLOINNGCF_051065075_22760
   KEGG R00967; MetaNetX MNXR105177

Subsystem: Pyrimidine metabolism